One subsystem of miBC2022_Adlercreutzia_aquisgranensis_DSM108611-draft (thh32/MiMiC2), a genome-scale metabolic model of an organism or community that the file does not name: 4 reactions and 2 genes.

1. Uridine ribohydrolase, EC 3.2.2.3
   H2O + Uridine <=> Uracil + D-Ribose  (cytosol)
   Genes: NODE_6_length_162933_cov_400.537518_142201_143676

2. Uridine ribohydrolase, EC 3.2.2.3
   H2O + Uridine <=> Uracil + beta-D-Ribofuranose  (cytosol)
   Genes: NODE_6_length_162933_cov_400.537518_142201_143676

3. Nicotinate D-ribonucleotide:diphosphate phosphoribosyltransferase, EC 6.3.4.21, 2.4.2.11
   PRPP + Niacin => PPi + Nicotinate ribonucleotide  (cytosol)
   Genes: NODE_9_length_137209_cov_376.692982_67162_68538

4. nicotinic acid mononucleotide pyrophosphorylase, EC 6.3.4.21, 2.4.2.11
   H2O + ATP + PRPP + Niacin => H+ + ADP + Phosphate + PPi + Nicotinate ribonucleotide  (cytosol)
   Genes: NODE_9_length_137209_cov_376.692982_67162_68538

Genes: NODE_6_length_162933_cov_400.537518_142201_143676, NODE_9_length_137209_cov_376.692982_67162_68538

Subsystem: pyridine nucleotide cycling (plants)